Riboflavin metabolism in Thermodesulfovibrio yellowstonii DSM 11347
Subsystem of KBase model GCF_000020985.1, a genome-scale metabolic model of Thermodesulfovibrio yellowstonii DSM 11347. It holds 9 reactions and 5 genes.
The model file names no subsystems; reactions are grouped by the subsystem or pathway that their identifiers have in BiGG, VMH, KEGG or MetaCyc, so a group may be only a fragment of its pathway.

- D-Ribulose5-phosphate → Formate + H+ + 3-4-dihydroxy-2-butanone4-phosphate in the cytosol. D-ribulose 5-phosphate formate-lyase (L-3,4-dihydroxybutan-2-one 4-phosphate-forming) (EC 4.1.99.12), encoded by THEYE_RS01030 [THEYE_A0208].
- 4--1-D-Ribitylamino-5-aminouracil + 3-4-dihydroxy-2-butanone4-phosphate ⇌ 2 H2O + Phosphate + H+ + 6-7-Dimethyl-8--1-D-ribityllumazine in the cytosol. 5-amino-6-(D-ribitylamino)uracil butanedionetransferase (EC 2.5.1.78), encoded by ribH [THEYE_A1847].
- H+ + 2 6-7-Dimethyl-8--1-D-ribityllumazine → Riboflavin + 4--1-D-Ribitylamino-5-aminouracil in the cytosol. 6,7-Dimethyl-8-(1-D-ribityl)lumazine:6,7-dimethyl-8-(1-D-ribityl)lumazine 2,3-butanediyltransferase (EC 2.5.1.9), encoded by THEYE_RS00470 [THEYE_A0097].
- ATP + Riboflavin ⇌ ADP + FMN + H+ in the cytosol. ATP:riboflavin 5'-phosphotransferase (EC 2.7.1.26), encoded by THEYE_RS03500 [THEYE_A0704].
- ATP + FMN → PPi + FAD in the cytosol. ATP:FMN adenylyltransferase (EC 2.7.7.2), encoded by THEYE_RS03500 [THEYE_A0704].
- 3 H2O + GTP → PPi + Formate + 3 H+ + 2,5-Diamino-6-(5'-phosphoribosylamino)-4-pyrimidineone in the cytosol. GTP 7,8-8,9-dihydrolase (diphosphate-forming) (EC 3.5.4.25), encoded by THEYE_RS01030 [THEYE_A0208].
- H2O + H+ + 2,5-Diamino-6-(5'-phosphoribosylamino)-4-pyrimidineone → NH3 + 5-Amino-6--5-phosphoribosylaminouracil in the cytosol. 2,5-Diamino-6-hydroxy-4-(5-phosphoribosylamino)-pyrimidine 2-aminohydrolase (EC 3.5.4.26), encoded by ribD [THEYE_A1298].
- NADP + 5-Amino-6--5-phosphoribitylaminouracil ⇌ NADPH + H+ + 5-Amino-6--5-phosphoribosylaminouracil in the cytosol. 5-amino-6-(5-phosphoribitylamino)uracil:NADP+ 1'-oxidoreductase (EC 1.1.1.193), encoded by ribD [THEYE_A1298].
- H2O + 5-Amino-6--5-phosphoribitylaminouracil → Phosphate + 4--1-D-Ribitylamino-5-aminouracil in the cytosol. pyrimidine phosphatase (EC 3.1.3.-, 3.1.3.104), no gene assigned.